A KEGG organism pathway
Organism: Streptomyces ferrugineus (Prokaryotes > Bacteria > Actinomycetota > Streptomyces)
Derived from the reference map by orthology, which does not show that the pathway is active here.
Only part of this genome's gene assignments is listed here.

Reaction sequence 1
1) ADP => dADP. dADP + Thioredoxin disulfide + H2O <=> Thioredoxin + ADP (R02017, EC 1.17.4.1). Catalysed by ribonucleoside-diphosphate reductase alpha chain: IM697_34100, IM697_37470; ribonucleoside-diphosphate reductase beta chain: IM697_37475.
2) dADP <=> dATP. ATP + dADP <=> ADP + dATP (R01137, EC 2.7.4.6). Catalysed by nucleoside-diphosphate kinase: ndk (IM697_08115).
3) New starting compound: GDP => dGDP. dGDP + Thioredoxin disulfide + H2O <=> GDP + Thioredoxin (R02019, EC 1.17.4.1). Catalysed by ribonucleoside-diphosphate reductase alpha chain: IM697_34100, IM697_37470; ribonucleoside-diphosphate reductase beta chain: IM697_37475.
4) dGDP <=> dGTP. ATP + dGDP <=> ADP + dGTP (R01857, EC 2.7.4.6). Catalysed by nucleoside-diphosphate kinase: ndk.
5) New starting compound: CDP => dCDP. dCDP + Thioredoxin disulfide + H2O <=> Thioredoxin + CDP (R02024, EC 1.17.4.1). Catalysed by ribonucleoside-diphosphate reductase alpha chain: IM697_34100, IM697_37470; ribonucleoside-diphosphate reductase beta chain: IM697_37475.
6) dCDP <=> dCTP. ATP + dCDP <=> ADP + dCTP (R02326, EC 2.7.4.6). Catalysed by nucleoside-diphosphate kinase: ndk.
7) New starting compound: UDP <=> dUDP. dUDP + Thioredoxin disulfide + H2O <=> Thioredoxin + UDP (R02018, EC 1.17.4.1). Catalysed by ribonucleoside-diphosphate reductase alpha chain: IM697_34100, IM697_37470; ribonucleoside-diphosphate reductase beta chain: IM697_37475.
8) dUDP <=> dUTP. ATP + dUDP <=> ADP + dUTP (R02331, EC 2.7.4.6). Catalysed by nucleoside-diphosphate kinase: ndk.

Reaction sequence 2
1) UDP <=> dUDP. Reaction R02018 (IM697_34100, IM697_37470, IM697_37475), as in step 7 of reaction sequence 1.
2) dUDP <=> dUTP. Reaction R02331 (ndk), as in step 8 of reaction sequence 1.
3) dUTP => dUMP. dUTP + H2O <=> dUMP + Diphosphate (R02100, EC 3.6.1.23). Catalysed by dUTP diphosphatase: dut (IM697_33800).
4) dUMP => dTMP. dUMP + 5,10-Methylenetetrahydrofolate <=> Dihydrofolate + dTMP (R02101, EC 2.1.1.45). Catalysed by thymidylate synthase: IM697_18290. Alternatively: 5,10-Methylenetetrahydrofolate + dUMP + NADPH + H+ <=> Tetrahydrofolate + dTMP + NADP+ (R06613, EC 2.1.1.148). Catalysed by thymidylate synthase (FAD): IM697_34440.
5) dTMP => dTDP. ATP + dTMP <=> ADP + dTDP (R02094, EC 2.7.4.9). Catalysed by dTMP kinase: IM697_42710.
6) dTDP <=> dTTP. ATP + dTDP <=> ADP + dTTP (R02093, EC 2.7.4.6). Catalysed by nucleoside-diphosphate kinase: ndk.

Reaction sequence 3
1) IMP => Xanthosine 5'-phosphate. IMP + NAD+ + H2O <=> Xanthosine 5'-phosphate + NADH + H+ (R01130, EC 1.1.1.205). Catalysed by IMP dehydrogenase: IM697_40260, guaB (IM697_40265).
2) Xanthosine 5'-phosphate => GMP. ATP + Xanthosine 5'-phosphate + Ammonia <=> AMP + Diphosphate + GMP (R01230, EC 6.3.5.2). Catalysed by GMP synthase (glutamine-hydrolysing): guaA (IM697_40175). Alternatively: ATP + Xanthosine 5'-phosphate + L-Glutamine + H2O <=> AMP + Diphosphate + GMP + L-Glutamate (R01231, EC 6.3.5.2). Catalysed by GMP synthase (glutamine-hydrolysing): guaA.
3) GMP <=> GDP. ATP + GMP <=> ADP + GDP (R00332, EC 2.7.4.8). Catalysed by guanylate kinase: gmk (IM697_15275).
4) GDP <=> GTP. ATP + GDP <=> ADP + GTP (R00330, EC 2.7.4.6). Catalysed by nucleoside-diphosphate kinase: ndk.

Reaction sequence 4
1) UMP <=> UDP. ATP + UMP <=> ADP + UDP (R00158, EC 2.7.4.22). Catalysed by uridylate kinase: IM697_35100.
2) UDP <=> UTP. ATP + UDP <=> ADP + UTP (R00156, EC 2.7.4.6). Catalysed by nucleoside-diphosphate kinase: ndk.
3) UTP => CTP. ATP + UTP + Ammonia <=> ADP + Orthophosphate + CTP (R00571, EC 6.3.4.2). Catalysed by CTP synthase: IM697_13490. Alternatively: ATP + UTP + L-Glutamine + H2O <=> ADP + Orthophosphate + CTP + L-Glutamate (R00573, EC 6.3.4.2). Catalysed by CTP synthase: IM697_13490.
4) CTP <=> CDP. ATP + CDP <=> ADP + CTP (R00570, EC 2.7.4.6). Catalysed by nucleoside-diphosphate kinase: ndk.

Reaction sequence 5 (genes listed for only part of it)
1) AMP => IMP. Reaction R00181.
2) IMP => Inosine. IMP + H2O <=> Inosine + Orthophosphate (R01126, EC 3.1.3.5). Catalysed by 5'-nucleotidase: IM697_02860; 5'-nucleotidase: IM697_06865.
3) From the substrate of step 1: AMP => Adenosine. AMP + H2O <=> Adenosine + Orthophosphate (R00183, EC 3.1.3.5). Catalysed by 5'-nucleotidase: IM697_02860; 5'-nucleotidase: IM697_06865.
4) Adenosine => Inosine. Adenosine + H2O <=> Inosine + Ammonia (R01560, EC 3.5.4.4). Catalysed by adenosine deaminase: IM697_25885, IM697_39305, IM697_40860; purine-nucleoside/S-methyl-5'-thioadenosine phosphorylase / adenosine deaminase: pgeF (IM697_11485).
5) Inosine <=> Hypoxanthine. Inosine + Orthophosphate <=> Hypoxanthine + alpha-D-Ribose 1-phosphate (R01863, EC 2.4.2.1). Catalysed by purine-nucleoside phosphorylase: IM697_39220; purine-nucleoside/S-methyl-5'-thioadenosine phosphorylase / adenosine deaminase: pgeF.
6) Hypoxanthine => Xanthine. Hypoxanthine + NAD+ + H2O <=> Xanthine + NADH + H+ (R01768, EC 1.17.1.4). Catalysed by xanthine dehydrogenase YagR molybdenum-binding subunit: IM697_44010; xanthine dehydrogenase YagS FAD-binding subunit: IM697_44005; xanthine dehydrogenase YagT iron-sulfur-binding subunit: IM697_44000.
7) Xanthine => Urate. Xanthine + NAD+ + H2O <=> Urate + NADH + H+ (R02103, EC 1.17.1.4). Catalysed by xanthine dehydrogenase YagR molybdenum-binding subunit: IM697_44010; xanthine dehydrogenase YagS FAD-binding subunit: IM697_44005; xanthine dehydrogenase YagT iron-sulfur-binding subunit: IM697_44000.

Reaction sequence 6
1) IMP => N6-(1,2-Dicarboxyethyl)-AMP. GTP + IMP + L-Aspartate <=> GDP + Orthophosphate + N6-(1,2-Dicarboxyethyl)-AMP (R01135, EC 6.3.4.4). Catalysed by adenylosuccinate synthase: IM697_43555.
2) N6-(1,2-Dicarboxyethyl)-AMP => AMP. N6-(1,2-Dicarboxyethyl)-AMP <=> Fumarate + AMP (R01083, EC 4.3.2.2). Catalysed by adenylosuccinate lyase: IM697_16720.
3) AMP <=> ADP. ATP + AMP <=> 2 ADP (R00127, EC 2.7.4.3). Catalysed by adenylate kinase: IM697_40600.
4) ADP <=> ATP. ATP + NDP <=> ADP + Nucleoside triphosphate (R00331, EC 2.7.4.6). Catalysed by nucleoside-diphosphate kinase: ndk.

Reaction sequence 7 (genes listed for only part of it)
1) GMP => Guanosine. GMP + H2O <=> Guanosine + Orthophosphate (R01227, EC 3.1.3.5). Catalysed by 5'-nucleotidase: IM697_02860; 5'-nucleotidase: IM697_06865.
2) Guanosine <=> Guanine. Guanosine + Orthophosphate <=> Guanine + alpha-D-Ribose 1-phosphate (R02147, EC 2.4.2.1). Catalysed by purine-nucleoside phosphorylase: IM697_39220; purine-nucleoside/S-methyl-5'-thioadenosine phosphorylase / adenosine deaminase: pgeF.
3) Guanine => Xanthine. Reaction R01676.
4) Xanthine => Urate. Reaction R02103 (IM697_44010, IM697_44005, IM697_44000), as in step 7 of reaction sequence 5.

Further reactions
- Adenine <=> AMP. AMP + Diphosphate <=> Adenine + 5-Phospho-alpha-D-ribose 1-diphosphate (R00190, EC 2.4.2.7). Catalysed by adenine phosphoribosyltransferase: IM697_15105.
- Adenine => Hypoxanthine. Adenine + H2O <=> Hypoxanthine + Ammonia (R01244, EC 3.5.4.2). Catalysed by adenine deaminase: IM697_08490.
- Hypoxanthine => IMP. IMP + Diphosphate <=> Hypoxanthine + 5-Phospho-alpha-D-ribose 1-diphosphate (R01132, EC 2.4.2.8). Catalysed by hypoxanthine phosphoribosyltransferase: hpt (IM697_42185).
- GMP => IMP. IMP + Ammonia + NADP+ <=> GMP + NADPH + H+ (R01134, EC 1.7.1.7). Catalysed by GMP reductase: IM697_15370.
- dGTP => Deoxyguanosine. dGTP + H2O <=> Deoxyguanosine + Triphosphate (R01856, EC 3.1.5.1). Catalysed by dGTPase: IM697_09090.
- dGMP => Deoxyguanosine. dGMP + H2O <=> Deoxyguanosine + Orthophosphate (R01968, EC 3.1.3.5). Catalysed by 5'-nucleotidase: IM697_02860; 5'-nucleotidase: IM697_06865.
- Deoxyguanosine <=> Guanine. Deoxyguanosine + Orthophosphate <=> Guanine + 2-Deoxy-D-ribose 1-phosphate (R01969, EC 2.4.2.1). Catalysed by purine-nucleoside phosphorylase: IM697_39220.
- Guanine => GMP. GMP + Diphosphate <=> Guanine + 5-Phospho-alpha-D-ribose 1-diphosphate (R01229, EC 2.4.2.8). Catalysed by hypoxanthine phosphoribosyltransferase: hpt.
- dGMP <=> dGDP. ATP + dGMP <=> ADP + dGDP (R02090, EC 2.7.4.8). Catalysed by guanylate kinase: gmk.
- Cytosine => Uracil. Cytosine + H2O <=> Uracil + Ammonia (R00974, EC 3.5.4.1). Catalysed by cytosine/creatinine deaminase: IM697_40920; cytosine/creatinine deaminase: IM697_41465.
- Uracil => UMP. UMP + Diphosphate <=> Uracil + 5-Phospho-alpha-D-ribose 1-diphosphate (R00966, EC 2.4.2.9). Catalysed by uracil phosphoribosyltransferase: upp (IM697_01915); pyrimidine operon attenuation protein / uracil phosphoribosyltransferase: pyrR (IM697_15230).
- UMP => Uridine. UMP + H2O <=> Uridine + Orthophosphate (R00963, EC 3.1.3.5). Catalysed by 5'-nucleotidase: IM697_02860; 5'-nucleotidase: IM697_06865.
- Uridine => UMP. ATP + Uridine <=> ADP + UMP (R00964, EC 2.7.1.48). Catalysed by uridine kinase: IM697_39265.
- Uridine => UMP. GTP + Uridine <=> GDP + UMP (R00968, EC 2.7.1.48). Catalysed by uridine kinase: IM697_39265.
- CMP => Cytidine. CMP + H2O <=> Cytidine + Orthophosphate (R00511, EC 3.1.3.5). Catalysed by 5'-nucleotidase: IM697_02860; 5'-nucleotidase: IM697_06865.
- Cytidine => CMP. ATP + Cytidine <=> ADP + CMP (R00513, EC 2.7.1.48). Catalysed by uridine kinase: IM697_39265.
- CMP <=> CDP. ATP + CMP <=> ADP + CDP (R00512, EC 2.7.4.25). Catalysed by CMP/dCMP kinase: IM697_13585.
- Cytidine => CMP. GTP + Cytidine <=> GDP + CMP (R00517, EC 2.7.1.48). Catalysed by uridine kinase: IM697_39265.
- Cytidine => Uridine. Cytidine + H2O <=> Uridine + Ammonia (R01878, EC 3.5.4.5). Catalysed by cytidine deaminase: IM697_39360.
- dUMP => dUDP. ATP + dUMP <=> ADP + dUDP (R02098, EC 2.7.4.9). Catalysed by dTMP kinase: IM697_42710.
- dUMP => Deoxyuridine. dUMP + H2O <=> Deoxyuridine + Orthophosphate (R02102, EC 3.1.3.5). Catalysed by 5'-nucleotidase: IM697_02860; 5'-nucleotidase: IM697_06865.
- Deoxyuridine => dUMP. ATP + Deoxyuridine <=> ADP + dUMP (R02099, EC 2.7.1.21). Catalysed by thymidine kinase: IM697_33895.
- dCMP => Deoxycytidine. dCMP + H2O <=> Deoxycytidine + Orthophosphate (R01664, EC 3.1.3.5). Catalysed by 5'-nucleotidase: IM697_02860; 5'-nucleotidase: IM697_06865.
- dCMP <=> dCDP. ATP + dCMP <=> ADP + dCDP (R01665, EC 2.7.4.25). Catalysed by CMP/dCMP kinase: IM697_13585.
- Deoxycytidine => Deoxyuridine. Deoxycytidine + H2O <=> Deoxyuridine + Ammonia (R02485, EC 3.5.4.5). Catalysed by cytidine deaminase: IM697_39360.
- dCTP => dUTP. dCTP + H2O <=> dUTP + Ammonia (R02325, EC 3.5.4.13). Catalysed by dCTP deaminase: IM697_43875.
- dTMP => Thymidine. dTMP + H2O <=> Thymidine + Orthophosphate (R01569, EC 3.1.3.5). Catalysed by 5'-nucleotidase: IM697_02860; 5'-nucleotidase: IM697_06865.
- Thymidine => dTMP. ATP + Thymidine <=> ADP + dTMP (R01567, EC 2.7.1.21). Catalysed by thymidine kinase: IM697_33895.
- Thymidine <=> Thymine. Thymidine + Orthophosphate <=> Thymine + 2-Deoxy-D-ribose 1-phosphate (R01570, EC 2.4.2.4). Catalysed by thymidine phosphorylase: IM697_39355.
- dTTP => dTMP. dTTP + H2O <=> dTMP + Diphosphate (R11323, EC 3.6.1.-). Catalysed by nucleoside triphosphate pyrophosphatase: maf (IM697_39180).
- Adenosine <=> AMP. ATP + Adenosine <=> ADP + AMP (R00185, EC 2.7.1.20). Catalysed by adenosine kinase: IM697_11075.
- Adenosine <=> Adenine. Adenosine + Orthophosphate <=> Adenine + alpha-D-Ribose 1-phosphate (R01561, EC 2.4.2.1). Catalysed by purine-nucleoside phosphorylase: IM697_39220; purine-nucleoside/S-methyl-5'-thioadenosine phosphorylase / adenosine deaminase: pgeF.
- Xanthine => Xanthosine 5'-phosphate. Xanthosine 5'-phosphate + Diphosphate <=> Xanthine + 5-Phospho-alpha-D-ribose 1-diphosphate (R02142, EC 2.4.2.8). Catalysed by hypoxanthine phosphoribosyltransferase: hpt.
- Xanthosine 5'-phosphate => Xanthosine. Xanthosine 5'-phosphate + H2O <=> Xanthosine + Orthophosphate (R02719, EC 3.1.3.5). Catalysed by 5'-nucleotidase: IM697_02860; 5'-nucleotidase: IM697_06865.
- Xanthosine <=> Xanthine. Xanthosine + Orthophosphate <=> Xanthine + alpha-D-Ribose 1-phosphate (R02297, EC 2.4.2.1). Catalysed by purine-nucleoside phosphorylase: IM697_39220.
- UTP => UMP. UTP + H2O <=> UMP + Diphosphate (R00662, EC 3.6.1.-). Catalysed by nucleoside triphosphate pyrophosphatase: maf.
- CTP => CMP. CTP + H2O <=> CMP + Diphosphate (R00515, EC 3.6.1.-). Catalysed by nucleoside triphosphate pyrophosphatase: maf.
- XTP => Xanthosine 5'-phosphate. XTP + H2O <=> Xanthosine 5'-phosphate + Diphosphate (R02720, EC 3.6.1.66). Catalysed by XTP/dITP diphosphohydrolase: rdgB (IM697_06580).
- dIDP <=> dITP. ATP + dIDP <=> ADP + dITP (R03530, EC 2.7.4.6). Catalysed by nucleoside-diphosphate kinase: ndk.
- dITP => 2'-Deoxyinosine 5'-phosphate. dITP + H2O <=> 2'-Deoxyinosine 5'-phosphate + Diphosphate (R03531, EC 3.6.1.66). Catalysed by XTP/dITP diphosphohydrolase: rdgB.
- 2'-Deoxyinosine 5'-phosphate => Deoxyinosine. 2'-Deoxyinosine 5'-phosphate + H2O <=> Deoxyinosine + Orthophosphate (R12958, EC 3.1.3.5). Catalysed by 5'-nucleotidase: IM697_02860; 5'-nucleotidase: IM697_06865.
- Deoxyinosine <=> Hypoxanthine. Deoxyinosine + Orthophosphate <=> Hypoxanthine + 2-Deoxy-D-ribose 1-phosphate (R02748, EC 2.4.2.1). Catalysed by purine-nucleoside phosphorylase: IM697_39220.
- IDP <=> ITP. ATP + IDP <=> ADP + ITP (R00722, EC 2.7.4.6). Catalysed by nucleoside-diphosphate kinase: ndk.
- dAMP <=> dADP. ATP + dAMP <=> ADP + dADP (R01547, EC 2.7.4.3). Catalysed by adenylate kinase: IM697_40600.
- dAMP => Deoxyadenosine. dAMP + H2O <=> Deoxyadenosine + Orthophosphate (R02088, EC 3.1.3.5). Catalysed by 5'-nucleotidase: IM697_02860; 5'-nucleotidase: IM697_06865.
- Deoxyadenosine => Deoxyinosine. Deoxyadenosine + H2O <=> Deoxyinosine + Ammonia (R02556, EC 3.5.4.4). Catalysed by adenosine deaminase: IM697_25885, IM697_39305, IM697_40860.
- Deoxyadenosine <=> Adenine. Deoxyadenosine + Orthophosphate <=> Adenine + 2-Deoxy-D-ribose 1-phosphate (R02557, EC 2.4.2.1). Catalysed by purine-nucleoside phosphorylase: IM697_39220.

The pathway described above: Nucleotide metabolism - Streptomyces ferrugineus
KEGG pathway sfeu01232
Class: Pathway map

Modules complete in this genome
- Adenine ribonucleotide biosynthesis, IMP => ADP,ATP (M00049)
- Guanine ribonucleotide biosynthesis, IMP => GDP,GTP (M00050)
- Pyrimidine ribonucleotide biosynthesis, UMP => UDP/UTP,CDP/CTP (M00052)
- Deoxyribonucleotide biosynthesis, ADP/GDP/CDP/UDP => dATP/dGTP/dCTP/dUTP (M00053)
- Pyrimidine deoxyribonucleotide biosynthesis, UDP => dTTP (M00938)
- Adenine ribonucleotide degradation, AMP => Urate (M00958)
